Biosynthesis of cofactors - Corynebacterium pelargi (part 1 of 2)
KEGG pathway cpeg01240
Organism: Corynebacterium pelargi (Prokaryotes > Bacteria > Actinomycetota > Corynebacterium)
Projected from a reference pathway through KEGG orthologs, so not all of it need apply to this organism.
Class: Pathway map

Cobalamin biosynthesis, cobyrinate a,c-diamide => cobalamin (module M00122, complete in this genome):
1. Cob(II)yrinate a,c diamide => Adenosyl cobyrinate a,c diamide. 2 ATP + 2 Cob(II)yrinate a,c diamide + [Reduced NADPH---hemoprotein reductase] <=> 2 Triphosphate + 2 Adenosyl cobyrinate a,c diamide + [Oxidized NADPH---hemoprotein reductase] (R12184, EC 2.5.1.17). Catalysed by cob(I)alamin adenosyltransferase: CPELA_02285; cob(I)alamin adenosyltransferase: cobO (CPELA_04330).
2. Adenosyl cobyrinate a,c diamide => Adenosyl cobyrinate hexaamide. Adenosyl cobyrinate a,c diamide + 4 L-Glutamine + 4 ATP + 4 H2O <=> Adenosyl cobyrinate hexaamide + 4 L-Glutamate + 4 Orthophosphate + 4 ADP (R05225, EC 6.3.5.10). Catalysed by adenosylcobyric acid synthase: cobQ (CPELA_04295).
3. Adenosyl cobyrinate hexaamide => Adenosyl cobinamide. ATP + Adenosyl cobyrinate hexaamide + (R)-1-Aminopropan-2-ol <=> ADP + Orthophosphate + Adenosyl cobinamide (R07302, EC 6.3.1.10). Catalysed by adenosylcobinamide-phosphate synthase: CPELA_03280.
4. Adenosyl cobinamide => Adenosyl cobinamide phosphate. Adenosyl cobinamide + ATP <=> Adenosyl cobinamide phosphate + ADP (R05221, EC 2.7.1.156). Catalysed by adenosylcobinamide kinase / adenosylcobinamide-phosphate guanylyltransferase: cobU2 (CPELA_03620). Alternatively: Adenosyl cobinamide + GTP <=> Adenosyl cobinamide phosphate + GDP (R06558, EC 2.7.1.156). Catalysed by adenosylcobinamide kinase / adenosylcobinamide-phosphate guanylyltransferase: cobU2.
- Alternative to steps 3-4: Adenosyl cobyrinate hexaamide => Adenosyl cobinamide phosphate. Adenosyl cobyrinate hexaamide + D-1-Aminopropan-2-ol O-phosphate + ATP <=> Adenosyl cobinamide phosphate + ADP + Orthophosphate (R06529, EC 6.3.1.10). Catalysed by adenosylcobinamide-phosphate synthase: CPELA_03280.
5. Adenosyl cobinamide phosphate => Adenosine-GDP-cobinamide. Adenosyl cobinamide phosphate + GTP <=> Adenosine-GDP-cobinamide + Diphosphate (R05222, EC 2.7.7.62). Catalysed by adenosylcobinamide kinase / adenosylcobinamide-phosphate guanylyltransferase: cobU2.
6. New starting compound: Dimethylbenzimidazole => N1-(5-Phospho-alpha-D-ribosyl)-5,6-dimethylbenzimidazole. Nicotinate D-ribonucleotide + Dimethylbenzimidazole <=> Nicotinate + N1-(5-Phospho-alpha-D-ribosyl)-5,6-dimethylbenzimidazole + H+ (R04148, EC 2.4.2.21). Catalysed by nicotinate-nucleotide--dimethylbenzimidazole phosphoribosyltransferase: cobU1 (CPELA_03615).
7. N1-(5-Phospho-alpha-D-ribosyl)-5,6-dimethylbenzimidazole => alpha-Ribazole. N1-(5-Phospho-alpha-D-ribosyl)-5,6-dimethylbenzimidazole + H2O <=> alpha-Ribazole + Orthophosphate (R04594, EC 3.1.3.73). Catalysed by ribonuclease H / adenosylcobalamin/alpha-ribazole phosphatase: pspA1 (CPELA_03320).
8. Adenosine-GDP-cobinamide + alpha-Ribazole => Cobamide coenzyme. Cobamide coenzyme + GMP <=> Adenosine-GDP-cobinamide + alpha-Ribazole (R05223, EC 2.7.8.26). Catalysed by adenosylcobinamide-GDP ribazoletransferase: cobS (CPELA_03610).

Heme biosynthesis, bacteria, glutamyl-tRNA => coproporphyrin III => heme (module M00926, complete in this genome):
1. L-Glutamyl-tRNA(Glu) => (S)-4-Amino-5-oxopentanoate. L-Glutamyl-tRNA(Glu) + NADPH + H+ <=> (S)-4-Amino-5-oxopentanoate + tRNA(Glu) + NADP+ (R04109, EC 1.2.1.70). Catalysed by glutamyl-tRNA reductase: hemA (CPELA_09905).
2. (S)-4-Amino-5-oxopentanoate => 5-Aminolevulinate. 5-Aminolevulinate <=> (S)-4-Amino-5-oxopentanoate (R02272, EC 5.4.3.8). Catalysed by glutamate-1-semialdehyde 2,1-aminomutase: hemL (CPELA_09860).
3. 5-Aminolevulinate => Porphobilinogen. 2 5-Aminolevulinate <=> Porphobilinogen + 2 H2O (R00036, EC 4.2.1.24). Catalysed by porphobilinogen synthase: hemB (CPELA_09890).
4. Porphobilinogen => Hydroxymethylbilane. 4 Porphobilinogen + H2O <=> Hydroxymethylbilane + 4 Ammonia (R00084, EC 2.5.1.61). Catalysed by hydroxymethylbilane synthase: hemC (CPELA_09900).
5. Hydroxymethylbilane => Uroporphyrinogen III. Hydroxymethylbilane <=> Uroporphyrinogen III + H2O (R03165, EC 4.2.1.75). Catalysed by uroporphyrinogen III methyltransferase / synthase: cysG (CPELA_09895).
6. Uroporphyrinogen III => Coproporphyrinogen III. Uroporphyrinogen III <=> Coproporphyrinogen III + 4 CO2 (R03197, EC 4.1.1.37). Catalysed by uroporphyrinogen decarboxylase: hemE (CPELA_09870).
7. Coproporphyrinogen III => Coproporphyrin III. Coproporphyrinogen III + 3 Oxygen <=> Coproporphyrin III + 3 Hydrogen peroxide (R04178, EC 1.3.3.15). Catalysed by protoporphyrinogen/coproporphyrinogen III oxidase: hemY (CPELA_09865).
8. Coproporphyrin III => Fe-coproporphyrin III. Fe-coproporphyrin III + 2 H+ <=> Coproporphyrin III + Fe2+ (R11329, EC 4.99.1.9). Catalysed by protoporphyrin/coproporphyrin ferrochelatase: hemH (CPELA_05425).
9. Fe-coproporphyrin III => Heme. Fe-coproporphyrin III + 2 Hydrogen peroxide <=> Heme + 2 CO2 + 4 H2O (R11522, EC 1.3.98.5). Catalysed by hydrogen peroxide-dependent heme synthase: CPELA_04840.

Tetrahydrofolate biosynthesis, GTP => THF (module M00126, complete in this genome):
1. GTP => Formamidopyrimidine nucleoside triphosphate. GTP + H2O <=> Formamidopyrimidine nucleoside triphosphate (R00428, EC 3.5.4.16). Catalysed by GTP cyclohydrolase IA: folE (CPELA_01605).
2. Formamidopyrimidine nucleoside triphosphate => 2,5-Diaminopyrimidine nucleoside triphosphate. Formamidopyrimidine nucleoside triphosphate + H2O <=> 2,5-Diaminopyrimidine nucleoside triphosphate + Formate (R05046, EC 3.5.4.16). Catalysed by GTP cyclohydrolase IA: folE.
3. 2,5-Diaminopyrimidine nucleoside triphosphate <=> 2,5-Diamino-6-(5'-triphosphoryl-3',4'-trihydroxy-2'-oxopentyl)-amino-4-oxopyrimidine (R05048, EC 3.5.4.16). Catalysed by GTP cyclohydrolase IA: folE.
4. 2,5-Diamino-6-(5'-triphosphoryl-3',4'-trihydroxy-2'-oxopentyl)-amino-4-oxopyrimidine => 7,8-Dihydroneopterin 3'-triphosphate. 7,8-Dihydroneopterin 3'-triphosphate + H2O <=> 2,5-Diamino-6-(5'-triphosphoryl-3',4'-trihydroxy-2'-oxopentyl)-amino-4-oxopyrimidine (R04639, EC 3.5.4.16). Catalysed by GTP cyclohydrolase IA: folE.
5. 7,8-Dihydroneopterin 3'-triphosphate => Dihydroneopterin phosphate. Reaction R04638. No gene is listed for this step.
6. Dihydroneopterin phosphate => 7,8-Dihydroneopterin. Reaction R04621. No gene is listed for this step.
- Alternative to steps 5-6: 7,8-Dihydroneopterin 3'-triphosphate => 7,8-Dihydroneopterin. 7,8-Dihydroneopterin 3'-triphosphate + 3 H2O <=> 7,8-Dihydroneopterin + 3 Orthophosphate (R04620, EC 3.1.3.1). Catalysed by alkaline phosphatase D: pld (CPELA_01370).
7. 7,8-Dihydroneopterin => 6-(Hydroxymethyl)-7,8-dihydropterin. 7,8-Dihydroneopterin <=> Glycolaldehyde + 6-(Hydroxymethyl)-7,8-dihydropterin (R03504, EC 4.1.2.25). Catalysed by 7,8-dihydroneopterin aldolase/epimerase/oxygenase: folB (CPELA_01615).
8. 6-(Hydroxymethyl)-7,8-dihydropterin => 6-Hydroxymethyl-7,8-dihydropterin diphosphate. ATP + 6-(Hydroxymethyl)-7,8-dihydropterin <=> AMP + 6-Hydroxymethyl-7,8-dihydropterin diphosphate (R03503, EC 2.7.6.3). Catalysed by 2-amino-4-hydroxy-6-hydroxymethyldihydropteridine diphosphokinase: folK (CPELA_01620).
9. From the product of step 7: 6-(Hydroxymethyl)-7,8-dihydropterin => Dihydropteroate. 6-(Hydroxymethyl)-7,8-dihydropterin + 4-Aminobenzoate <=> Dihydropteroate + H2O (R03066, EC 2.5.1.15). Catalysed by dihydropteroate synthase: folP1 (CPELA_01610).
10. From the product of step 8: 6-Hydroxymethyl-7,8-dihydropterin diphosphate => Dihydropteroate. 6-Hydroxymethyl-7,8-dihydropterin diphosphate + 4-Aminobenzoate <=> Diphosphate + Dihydropteroate (R03067, EC 2.5.1.15). Catalysed by dihydropteroate synthase: folP1.
11. Dihydropteroate => Dihydrofolate. ATP + Dihydropteroate + L-Glutamate <=> ADP + Orthophosphate + Dihydrofolate (R02237, EC 6.3.2.12, 6.3.2.17). Catalysed by dihydrofolate synthase / folylpolyglutamate synthase: fgs (CPELA_02765).
12. Dihydrofolate <=> Tetrahydrofolate. Tetrahydrofolate + NAD+ <=> Dihydrofolate + NADH + H+ (R00936, EC 1.5.1.3). Catalysed by dihydrofolate reductase: folA (CPELA_07755). Alternatively: Tetrahydrofolate + NADP+ <=> Dihydrofolate + NADPH + H+ (R00939, EC 1.5.1.3). Catalysed by dihydrofolate reductase: folA.

Coenzyme A biosynthesis, pantothenate => CoA (module M00120, complete in this genome):
1. Pantothenate => D-4'-Phosphopantothenate. ATP + Pantothenate <=> ADP + D-4'-Phosphopantothenate (R03018, EC 2.7.1.33). Catalysed by type I pantothenate kinase: coaA (CPELA_07225).
2. D-4'-Phosphopantothenate => (R)-4'-Phosphopantothenoyl-L-cysteine. CTP + D-4'-Phosphopantothenate + L-Cysteine <=> CMP + Diphosphate + (R)-4'-Phosphopantothenoyl-L-cysteine (R04231, EC 6.3.2.5). Catalysed by phosphopantothenoylcysteine decarboxylase / phosphopantothenate---cysteine ligase: coaBC (CPELA_05175).
3. (R)-4'-Phosphopantothenoyl-L-cysteine => Pantetheine 4'-phosphate. (R)-4'-Phosphopantothenoyl-L-cysteine <=> Pantetheine 4'-phosphate + CO2 (R03269, EC 4.1.1.36). Catalysed by phosphopantothenoylcysteine decarboxylase / phosphopantothenate---cysteine ligase: coaBC.
4. Pantetheine 4'-phosphate => Dephospho-CoA. ATP + Pantetheine 4'-phosphate <=> Diphosphate + Dephospho-CoA (R03035, EC 2.7.7.3). Catalysed by pantetheine-phosphate adenylyltransferase: coaD (CPELA_06190).
5. Dephospho-CoA => CoA. ATP + Dephospho-CoA <=> ADP + CoA (R00130, EC 2.7.1.24). Catalysed by dephospho-CoA kinase: coaE (CPELA_06115).

Biotin biosynthesis, pimeloyl-ACP/CoA => biotin (module M00123, complete in this genome):
1. Pimeloyl-[acyl-carrier protein] => 8-Amino-7-oxononanoate. Pimeloyl-[acyl-carrier protein] + L-Alanine <=> 8-Amino-7-oxononanoate + Acyl-carrier protein + CO2 (R10124, EC 2.3.1.47). Catalysed by 8-amino-7-oxononanoate synthase: bioF (CPELA_04940).
2. New starting compound: Pimeloyl-CoA => 8-Amino-7-oxononanoate. Pimeloyl-CoA + L-Alanine <=> 8-Amino-7-oxononanoate + CoA + CO2 (R03210, EC 2.3.1.47). Catalysed by 8-amino-7-oxononanoate synthase: bioF.
3. 8-Amino-7-oxononanoate => 7,8-Diaminononanoate. S-Adenosyl-L-methionine + 8-Amino-7-oxononanoate <=> S-Adenosyl-4-methylthio-2-oxobutanoate + 7,8-Diaminononanoate (R03231, EC 2.6.1.62). Catalysed by adenosylmethionine---8-amino-7-oxononanoate aminotransferase: bioA (CPELA_05910).
4. 7,8-Diaminononanoate => Dethiobiotin. ATP + 7,8-Diaminononanoate + CO2 <=> ADP + Orthophosphate + Dethiobiotin (R03182, EC 6.3.3.3). Catalysed by dethiobiotin synthetase: bioD1 (CPELA_05905), bioD2 (CPELA_05915).
5. Dethiobiotin => Biotin. Dethiobiotin + Sulfur donor + 2 S-Adenosyl-L-methionine + 2 e- + 2 H+ <=> Biotin + 2 L-Methionine + 2 5'-Deoxyadenosine (R01078, EC 2.8.1.6). Catalysed by biotin synthase: bioB (CPELA_00225).

Adenine ribonucleotide biosynthesis, IMP => ADP,ATP (module M00049, complete in this genome):
1. IMP => N6-(1,2-Dicarboxyethyl)-AMP. GTP + IMP + L-Aspartate <=> GDP + Orthophosphate + N6-(1,2-Dicarboxyethyl)-AMP (R01135, EC 6.3.4.4). Catalysed by adenylosuccinate synthase: purA (CPELA_01420).
2. N6-(1,2-Dicarboxyethyl)-AMP => AMP. N6-(1,2-Dicarboxyethyl)-AMP <=> Fumarate + AMP (R01083, EC 4.3.2.2). Catalysed by adenylosuccinate lyase: purB (CPELA_02025).
3. AMP => ADP. ATP + AMP <=> 2 ADP (R00127, EC 2.7.4.3). Catalysed by adenylate kinase: adk (CPELA_09090).
4. ADP => ATP. ATP + NDP <=> ADP + Nucleoside triphosphate (R00331, EC 2.7.4.6). Catalysed by nucleoside-diphosphate kinase: ndk (CPELA_02790).

C1-unit interconversion, prokaryotes (module M00140, complete in this genome):
1. Tetrahydrofolate => 5,10-Methylenetetrahydrofolate. 5,10-Methylenetetrahydrofolate + Glycine + H2O <=> Tetrahydrofolate + L-Serine (R00945, EC 2.1.2.1). Catalysed by glycine hydroxymethyltransferase: glyA1 (CPELA_07220).
2. 5,10-Methylenetetrahydrofolate <=> 5,10-Methenyltetrahydrofolate. 5,10-Methylenetetrahydrofolate + NADP+ <=> 5,10-Methenyltetrahydrofolate + NADPH (R01220, EC 1.5.1.5). Catalysed by methylenetetrahydrofolate dehydrogenase (NADP+) / methenyltetrahydrofolate cyclohydrolase: folD (CPELA_08735).
3. 5,10-Methenyltetrahydrofolate <=> 10-Formyltetrahydrofolate. 5,10-Methenyltetrahydrofolate + H2O <=> 10-Formyltetrahydrofolate + H+ (R01655, EC 3.5.4.9). Catalysed by methylenetetrahydrofolate dehydrogenase (NADP+) / methenyltetrahydrofolate cyclohydrolase: folD.
4. 10-Formyltetrahydrofolate => Tetrahydrofolate. Tetrahydrofolate + Formate + ATP <=> ADP + Orthophosphate + 10-Formyltetrahydrofolate (R00943, EC 6.3.4.3). Catalysed by formate--tetrahydrofolate ligase: fhs (CPELA_05550).

Lipoic acid biosynthesis, plants and bacteria, octanoyl-ACP => dihydrolipoyl-E2/H (module M00881, complete in this genome):
1. Octanoyl-[acp] => [Lipoyl-carrier protein E2]-N6-octanoyl-L-lysine. Octanoyl-[acp] + Lipoyl-carrier protein E2 <=> [Lipoyl-carrier protein E2]-N6-octanoyl-L-lysine + Acyl-carrier protein (R12427, EC 2.3.1.181). Catalysed by lipoyl(octanoyl) transferase: lipB (CPELA_03575).
2. [Lipoyl-carrier protein E2]-N6-octanoyl-L-lysine => Enzyme N6-(dihydrolipoyl)lysine. [Lipoyl-carrier protein E2]-N6-octanoyl-L-lysine + [Fe-S] cluster scaffold protein carrying a [4Fe-4S]2+ cluster + 2 S-Adenosyl-L-methionine + 2 Reduced [2Fe-2S] ferredoxin + 8 H+ <=> Enzyme N6-(dihydrolipoyl)lysine + [Fe-S] cluster scaffold protein + 2 Hydrogen sulfide + 4 Fe2+ + 2 L-Methionine + 2 5'-Deoxyadenosine + 2 Oxidized [2Fe-2S] ferredoxin (R12423, EC 2.8.1.8). Catalysed by lipoyl synthase: lipA (CPELA_03570).
3. From the substrate of step 1: Octanoyl-[acp] => [Glycine cleavage system H]-N6-octanoyl-L-lysine. Octanoyl-[acp] + Glycine cleavage system H <=> [Glycine cleavage system H]-N6-octanoyl-L-lysine + Acyl-carrier protein (R12428, EC 2.3.1.181). Catalysed by lipoyl(octanoyl) transferase: lipB.
4. [Glycine cleavage system H]-N6-octanoyl-L-lysine => Dihydrolipoylprotein. [Glycine cleavage system H]-N6-octanoyl-L-lysine + [Fe-S] cluster scaffold protein carrying a [4Fe-4S]2+ cluster + 2 S-Adenosyl-L-methionine + 2 Reduced [2Fe-2S] ferredoxin + 8 H+ <=> Dihydrolipoylprotein + [Fe-S] cluster scaffold protein + 2 Hydrogen sulfide + 4 Fe2+ + 2 L-Methionine + 2 5'-Deoxyadenosine + 2 Oxidized [2Fe-2S] ferredoxin (R12424, EC 2.8.1.8). Catalysed by lipoyl synthase: lipA.

Cobalamin biosynthesis, aerobic, uroporphyrinogen III => precorrin 2 => cobyrinate a,c-diamide (module M00925, partly present):
1. Uroporphyrinogen III => Precorrin 2. 2 S-Adenosyl-L-methionine + Uroporphyrinogen III <=> 2 S-Adenosyl-L-homocysteine + Precorrin 2 (R03194, EC 2.1.1.107). Catalysed by uroporphyrin-III C-methyltransferase: sumT (CPELA_04345); uroporphyrinogen III methyltransferase / synthase: cysG.
2. Precorrin 2 => Precorrin 3A. S-Adenosyl-L-methionine + Precorrin 2 <=> S-Adenosyl-L-homocysteine + Precorrin 3A + H+ (R03948, EC 2.1.1.130). Catalysed by precorrin-2 C20-methyltransferase / precorrin-3B C17-methyltransferase: cobJ (CPELA_05630).
3. Precorrin 3A => Precorrin 3B. Precorrin 3A + Oxygen + NADH + H+ <=> Precorrin 3B + NAD+ + H2O (R05217, EC 1.14.13.83). Catalysed by precorrin-3B synthase: CPELA_05640.
4. Precorrin 3B => Precorrin 4. S-Adenosyl-L-methionine + Precorrin 3B <=> S-Adenosyl-L-homocysteine + Precorrin 4 (R05180, EC 2.1.1.131). Catalysed by precorrin-2 C20-methyltransferase / precorrin-3B C17-methyltransferase: cobJ.
5. Precorrin 4 => Precorrin 5. S-Adenosyl-L-methionine + Precorrin 4 <=> S-Adenosyl-L-homocysteine + Precorrin 5 (R05181, EC 2.1.1.133). Catalysed by precorrin-4/cobalt-precorrin-4 C11-methyltransferase: cobM (CPELA_05620).
6. Precorrin 5 => Precorrin 6X. Precorrin 6X + Acetate + S-Adenosyl-L-homocysteine <=> Precorrin 5 + S-Adenosyl-L-methionine + H2O (R05219, EC 2.1.1.152). Catalysed by precorrin-6A synthase: cobI (CPELA_07765).
7. Precorrin 6X => Precorrin 6Y. Precorrin 6Y + NADP+ <=> Precorrin 6X + NADPH + H+ (R05150, EC 1.3.1.54). Catalysed by precorrin-6A/cobalt-precorrin-6A reductase: cobK (CPELA_05625).
8. Precorrin 6Y => Precorrin 8X. 2 S-Adenosyl-L-methionine + Precorrin 6Y <=> 2 S-Adenosyl-L-homocysteine + Precorrin 8X + CO2 (R05149, EC 2.1.1.132). Catalysed by precorrin-6B C5,15-methyltransferase / cobalt-precorrin-6B C5,C15-methyltransferase: cobL (CPELA_05615).
9. Precorrin 8X <=> Hydrogenobyrinate (R05177, EC 5.4.99.61). Catalysed by precorrin-8X/cobalt-precorrin-8 methylmutase: cobH (CPELA_05635).
10. Hydrogenobyrinate => Hydrogenobyrinate a,c diamide. Hydrogenobyrinate + 2 L-Glutamine + 2 ATP + 2 H2O <=> Hydrogenobyrinate a,c diamide + 2 Orthophosphate + 2 L-Glutamate + 2 ADP (R05224, EC 6.3.5.9). Catalysed by cobyrinic acid a,c-diamide synthase: cobB1 (CPELA_04335).
11. Hydrogenobyrinate a,c diamide => Cob(II)yrinate a,c diamide. Hydrogenobyrinate a,c diamide + Cobalt ion + ATP + H2O <=> Cob(II)yrinate a,c diamide + Orthophosphate + ADP + H+ (R05227, EC 6.6.1.2). Catalysed by cobaltochelatase CobN: cobN (CPELA_05645).

Heme biosynthesis, plants and bacteria, glutamate => heme (module M00121, partly present):
1. L-Glutamate => L-Glutamyl-tRNA(Glu). tRNA(Glu) + L-Glutamate + ATP <=> L-Glutamyl-tRNA(Glu) + Diphosphate + AMP (R05578, EC 6.1.1.17). Catalysed by glutamyl-tRNA synthetase: gltX1 (CPELA_06285), gltX2 (CPELA_10510).
2. L-Glutamyl-tRNA(Glu) => (S)-4-Amino-5-oxopentanoate. Reaction R04109 (hemA), as in step 1 of module M00926.
3. (S)-4-Amino-5-oxopentanoate => 5-Aminolevulinate. Reaction R02272 (hemL), as in step 2 of module M00926.
4. 5-Aminolevulinate => Porphobilinogen. Reaction R00036 (hemB), as in step 3 of module M00926.
5. Porphobilinogen => Hydroxymethylbilane. Reaction R00084 (hemC), as in step 4 of module M00926.
6. Hydroxymethylbilane => Uroporphyrinogen III. Reaction R03165 (cysG), as in step 5 of module M00926.
7. Uroporphyrinogen III => Coproporphyrinogen III. Reaction R03197 (hemE), as in step 6 of module M00926.
8. Coproporphyrinogen III => Protoporphyrinogen IX. Reaction R03220 or R06895. No gene is listed for this step.
9. Protoporphyrinogen IX => Protoporphyrin. Protoporphyrinogen IX + 3 Oxygen <=> Protoporphyrin + 3 Hydrogen peroxide (R03222, EC 1.3.3.4). Catalysed by protoporphyrinogen/coproporphyrinogen III oxidase: hemY.
10. Protoporphyrin => Heme. Protoporphyrin + Fe2+ <=> Heme + 2 H+ (R00310, EC 4.98.1.1). Catalysed by protoporphyrin/coproporphyrin ferrochelatase: hemH.

Riboflavin biosynthesis, plants and bacteria, GTP => riboflavin/FMN/FAD (module M00125, partly present):
1. GTP => 2,5-Diamino-6-(5-phospho-D-ribosylamino)pyrimidin-4(3H)-one. GTP + 4 H2O <=> Formate + 2,5-Diamino-6-(5-phospho-D-ribosylamino)pyrimidin-4(3H)-one + 2 Orthophosphate (R00425, EC 3.5.4.25). Catalysed by 3,4-dihydroxy 2-butanone 4-phosphate synthase / GTP cyclohydrolase II: ribBA (CPELA_05220).
2. 2,5-Diamino-6-(5-phospho-D-ribosylamino)pyrimidin-4(3H)-one => 5-Amino-6-(5'-phosphoribosylamino)uracil. 2,5-Diamino-6-(5-phospho-D-ribosylamino)pyrimidin-4(3H)-one + H2O <=> 5-Amino-6-(5'-phosphoribosylamino)uracil + Ammonia (R03459, EC 3.5.4.26). Catalysed by diaminohydroxyphosphoribosylaminopyrimidine deaminase / 5-amino-6-(5-phosphoribosylamino)uracil reductase: ribD (CPELA_05210).
3. 5-Amino-6-(5'-phosphoribosylamino)uracil => 5-Amino-6-(5'-phospho-D-ribitylamino)uracil. 5-Amino-6-(5'-phospho-D-ribitylamino)uracil + NADP+ <=> 5-Amino-6-(5'-phosphoribosylamino)uracil + NADPH + H+ (R03458, EC 1.1.1.193). Catalysed by diaminohydroxyphosphoribosylaminopyrimidine deaminase / 5-amino-6-(5-phosphoribosylamino)uracil reductase: ribD.
4. 5-Amino-6-(5'-phospho-D-ribitylamino)uracil => 5-Amino-6-(1-D-ribitylamino)uracil. Reaction R07280. No gene is listed for this step.
5. New starting compound: D-Ribulose 5-phosphate => L-3,4-Dihydroxybutan-2-one 4-phosphate. D-Ribulose 5-phosphate <=> L-3,4-Dihydroxybutan-2-one 4-phosphate + Formate (R07281, EC 4.1.99.12). Catalysed by 3,4-dihydroxy 2-butanone 4-phosphate synthase / GTP cyclohydrolase II: ribBA.
